Galactose metabolism in Lachnoclostridium nov ERR2221145
Subsystem of AGORA2 Lachnoclostridium nov ERR2221145, a genome-scale metabolic model of Lachnoclostridium nov ERR2221145, version 2.01. It holds 6 reactions and 14 genes.
Reactions are grouped by the subsystem they have in other AGORA2 strains.

reaction | equation | compartment | EC | gene rule | PMID
GLTPD: Galactitol-1-phosphate dehydrogenase | Galactitol 1-phosphate + NAD+ <=> H+ + NADH + D-Tagatose 6-phosphate | cytoplasm | 1.1.1.251 | ERR2221145.contigs.RAST.CDS.2653 or ERR2221145.contigs.RAST.CDS.4292 or ERR2221145.contigs.RAST.CDS.4376 | -
LACZ: b-galactosidase | H2O + Lactose => D-Galactose + D-glucose | cytoplasm | 3.2.1.23 | ERR2221145.contigs.RAST.CDS.1484 or ERR2221145.contigs.RAST.CDS.3084 or ERR2221145.contigs.RAST.CDS.3522 or ERR2221145.contigs.RAST.CDS.4891 | -
GALK: Galactokinase | ATP + D-Galactose => ADP + D-galactopyranose 1-phosphate + H+ | cytoplasm | 2.7.1.6 | ERR2221145.contigs.RAST.CDS.789 | -
GALT: Galactose-1-Phosphate Uridylyltransferase | D-galactopyranose 1-phosphate + H+ + UTP <=> Diphosphate + UDP-D-galactose(2-) | cytoplasm | 2.7.7.10, 2.7.7.64 | ERR2221145.contigs.RAST.CDS.2109 | -
UDPG4E: UDPglucose 4-Epimerase | UDPglucose <=> UDP-D-galactose(2-) | cytoplasm | 5.1.3.2 | ERR2221145.contigs.RAST.CDS.5878 or ERR2221145.contigs.RAST.CDS.2952 or ERR2221145.contigs.RAST.CDS.3362 or ERR2221145.contigs.RAST.CDS.3364 | -
TGBPA: Tagatose-bisphosphate aldolase | D-Tagatose 1,6-biphosphate <=> Dihydroxyacetone phosphate + Glyceraldehyde 3-phosphate | cytoplasm | 4.1.2.40 | ERR2221145.contigs.RAST.CDS.6208 | -

Genes: ERR2221145.contigs.RAST.CDS.789, ERR2221145.contigs.RAST.CDS.2109, ERR2221145.contigs.RAST.CDS.2653, ERR2221145.contigs.RAST.CDS.4292, ERR2221145.contigs.RAST.CDS.4376, ERR2221145.contigs.RAST.CDS.1484, ERR2221145.contigs.RAST.CDS.3084, ERR2221145.contigs.RAST.CDS.3522, ERR2221145.contigs.RAST.CDS.4891, ERR2221145.contigs.RAST.CDS.6208, ERR2221145.contigs.RAST.CDS.5878, ERR2221145.contigs.RAST.CDS.2952, ERR2221145.contigs.RAST.CDS.3362, ERR2221145.contigs.RAST.CDS.3364